One subsystem of AGORA2 Escherichia coli KTE26, a genome-scale metabolic model of Escherichia coli KTE26, version 2.01: 6 reactions and 7 genes.

1. D-arabino-3-Hexulose 6-phosphate formaldehyde-lyase, EC 4.1.2.43
   formaldehyde + D-ribulose 5-phosphate(2-) ⇌ D-arabino-6-Phospho-hex-3-ulose  (cytosol)
   Genes: WEK_RS08875

2. 6-phospho-3-hexuloisomerase, EC 5.3.1.27
   D-arabino-6-Phospho-hex-3-ulose ⇌ D-Fructose 6-phosphate  (cytosol)
   Genes: WEK_RS08870 or (WEK_RS03660 or WP_001149573.1)

3. alpha,beta-Dihydroxyethyl-TPP:formaldehyde glycolaldehydetransferase
   alpha,beta-Dihydroxyethyl-ThDP + formaldehyde ⇌ glycerone + H+ + Thiamine diphosphate  (cytosol)
   Genes: WP_000006832.1

4. D-Xylulose-5-phosphate:formaldehyde glycolaldehydetransferase
   formaldehyde + D-xylulose 5-phosphate(2-) ⇌ glycerone + Glyceraldehyde 3-phosphate  (cytosol)
   Genes: WP_000006832.1

5. formaldehyde dehydrogenase, EC 1.1.1, 1.1.1.284
   hydroxymethylglutathione + NAD+ ⇌ S-formylglutathionate(1-) + H+ + NADH  (cytosol)
   Genes: WEK_RS20895 or WP_000842102.1

6. S-(hydroxymethyl)glutathione:NADP+ oxidoreductase, EC 1.1.1.284
   S-(hydroxymethyl)glutathione(1-) + NADP+ ⇌ S-formylglutathionate(1-) + H+ + NADPH  (cytosol)
   Genes: WEK_RS20895 or WP_000842102.1

Genes: WEK_RS08870, WEK_RS03660, WP_001149573.1, WEK_RS08875, WP_000006832.1, WEK_RS20895, WP_000842102.1

Subsystem: Methane metabolism